# Biosynthesis of nucleotide sugars - Culex pipiens pallens (northern house mosquito)
KEGG pathway cpii01250
Organism: Culex pipiens pallens (northern house mosquito) (Eukaryotes > Animals > Insects > Diptera)
Genes are placed on KEGG's reference pathway by orthology. The organism may not use every step.
Class: Pathway map

## UDP-Glc biosynthesis, Glc => UDP-Glc (module M00549, complete in this genome)
1) alpha-D-Glucose => alpha-D-Glucose 6-phosphate. ATP + alpha-D-Glucose <=> ADP + alpha-D-Glucose 6-phosphate (R01786, EC 2.7.1.1). Catalysed by hexokinase: Hex-A (120423256).
2) alpha-D-Glucose 6-phosphate => D-Glucose 1-phosphate. D-Glucose 1-phosphate <=> alpha-D-Glucose 6-phosphate (R00959, EC 5.4.2.2). Catalysed by phosphoglucomutase: Pgm1 (120424830).
3) D-Glucose 1-phosphate => UDP-glucose. UTP + D-Glucose 1-phosphate <=> Diphosphate + UDP-glucose (R00289, EC 2.7.7.9). Catalysed by UTP--glucose-1-phosphate uridylyltransferase: UGP (120419331).

## GDP-Man biosynthesis, Man => GDP-Man (module M01015, complete in this genome)
1) D-Mannose => D-Mannose 6-phosphate. ATP + D-Mannose <=> ADP + D-Mannose 6-phosphate (R01326, EC 2.7.1.1). Catalysed by hexokinase: Hex-A.
2) D-Mannose 6-phosphate <=> D-Mannose 1-phosphate (R01818, EC 5.4.2.8). Catalysed by phosphomannomutase: Pmm2 (120412332).
3) D-Mannose 1-phosphate => GDP-mannose. GTP + D-Mannose 1-phosphate <=> Diphosphate + GDP-mannose (R00885, EC 2.7.7.13). Catalysed by mannose-1-phosphate guanylyltransferase: Gmppa (120415864), Gmppb (120423923).

## UDP-Gal biosynthesis, Gal => UDP-Gal (module M00554, complete in this genome)
1) alpha-D-Galactose => alpha-D-Galactose 1-phosphate. ATP + alpha-D-Galactose <=> ADP + alpha-D-Galactose 1-phosphate (R01092, EC 2.7.1.6). Catalysed by galactokinase: 120417442, 120420958.
2) alpha-D-Galactose 1-phosphate => UDP-alpha-D-galactose. UDP-glucose + alpha-D-Galactose 1-phosphate <=> D-Glucose 1-phosphate + UDP-alpha-D-galactose (R00955, EC 2.7.7.12). Catalysed by UDPglucose--hexose-1-phosphate uridylyltransferase: Galt (120419892).

## GDP-L-Fuc biosynthesis, GDP-Man => GDP-L-Fuc (module M01016, complete in this genome)
1) GDP-mannose => GDP-4-dehydro-6-deoxy-D-mannose. GDP-mannose <=> GDP-4-dehydro-6-deoxy-D-mannose + H2O (R00888, EC 4.2.1.47). Catalysed by GDPmannose 4,6-dehydratase: Gmd (120416529), 120431957.
2) GDP-4-dehydro-6-deoxy-D-mannose => GDP-L-fucose. GDP-L-fucose + NADP+ <=> GDP-4-dehydro-6-deoxy-D-mannose + NADPH + H+ (R05692, EC 1.1.1.271). Catalysed by GDP-L-fucose synthase: Gmer (120426123).

## UDP-GlcNAc biosynthesis, eukaryotes, Fru-6P => UDP-GlcNAc (module M00892, partly present)
1) D-Fructose 6-phosphate => D-Glucosamine 6-phosphate. L-Glutamine + D-Fructose 6-phosphate <=> L-Glutamate + D-Glucosamine 6-phosphate (R00768, EC 2.6.1.16). Catalysed by glutamine---fructose-6-phosphate transaminase (isomerizing): 120432663.
2) D-Glucosamine 6-phosphate => N-Acetyl-D-glucosamine 6-phosphate. Acetyl-CoA + D-Glucosamine 6-phosphate <=> CoA + N-Acetyl-D-glucosamine 6-phosphate (R02058, EC 2.3.1.4). Catalysed by glucosamine-phosphate N-acetyltransferase: Gnpnat (120418066).
3) N-Acetyl-D-glucosamine 6-phosphate => N-Acetyl-alpha-D-glucosamine 1-phosphate. Reaction R08193. No gene is listed for this step.
4) N-Acetyl-alpha-D-glucosamine 1-phosphate => UDP-N-acetyl-alpha-D-glucosamine. UTP + N-Acetyl-alpha-D-glucosamine 1-phosphate <=> Diphosphate + UDP-N-acetyl-alpha-D-glucosamine (R00416, EC 2.7.7.23). Catalysed by UDP-N-acetylglucosamine/UDP-N-acetylgalactosamine diphosphorylase: mmy (120419890).

## UDP-Xyl/L-Ara biosynthesis, UDP-Glc => UDP-Xyl => UDP-L-Ala (module M00997, partly present)
1) UDP-glucose => UDP-glucuronate. UDP-glucose + H2O + 2 NAD+ <=> UDP-glucuronate + 2 NADH + 2 H+ (R00286, EC 1.1.1.22). Catalysed by UDPglucose 6-dehydrogenase: sgl (120424483).
2) UDP-glucuronate => UDP-D-xylose. UDP-glucuronate <=> UDP-D-xylose + CO2 (R01384, EC 4.1.1.35). Catalysed by UDP-glucuronate decarboxylase: Uxs (120426824).
3) UDP-D-xylose <=> UDP-L-arabinose. Reaction R01473. No gene is listed for this step.

## Further reactions
  N-Acetyl-D-mannosamine 6-phosphate => N-Acetylneuraminate 9-phosphate. N-Acetylneuraminate 9-phosphate + Orthophosphate <=> N-Acetyl-D-mannosamine 6-phosphate + Phosphoenolpyruvate + H2O (R04435, EC 2.5.1.56, 2.5.1.57). Catalysed by sialic acid synthase: NANS (120415920).
  N-Acetylneuraminate <=> CMP-N-acetylneuraminate. CTP + N-Acetylneuraminate <=> Diphosphate + CMP-N-acetylneuraminate (R01117, EC 2.7.7.43). Catalysed by N-acylneuraminate/3-deoxy-D-glycero-D-galacto-nononate cytidylyltransferase: Csas (120417068).
  D-Fructose 6-phosphate <=> D-Mannose 6-phosphate. D-Mannose 6-phosphate <=> D-Fructose 6-phosphate (R00772, EC 5.3.1.8). Catalysed by mannose-6-phosphate isomerase: Mpi (120413306).
  N-Acetyl-alpha-D-galactosamine 1-phosphate => UDP-N-acetyl-D-galactosamine. UTP + N-Acetyl-alpha-D-galactosamine 1-phosphate <=> Diphosphate + UDP-N-acetyl-D-galactosamine (R10183, EC 2.7.7.83). Catalysed by UDP-N-acetylglucosamine/UDP-N-acetylgalactosamine diphosphorylase: mmy.
  D-Mannose 6-phosphate => 3-Deoxy-D-glycero-D-galacto-non-2-ulopyranosonate 9-phosphate. Phosphoenolpyruvate + D-Mannose 6-phosphate + H2O <=> 3-Deoxy-D-glycero-D-galacto-non-2-ulopyranosonate 9-phosphate + Orthophosphate (R11439, EC 2.5.1.132). Catalysed by sialic acid synthase: NANS.
  3-Deoxy-D-glycero-D-galacto-non-2-ulopyranosonate => CMP-3-deoxy-D-glycero-D-galacto-non-2-ulopyranosonate. CTP + 3-Deoxy-D-glycero-D-galacto-non-2-ulopyranosonate <=> Diphosphate + CMP-3-deoxy-D-glycero-D-galacto-non-2-ulopyranosonate (R11441, EC 2.7.7.92). Catalysed by N-acylneuraminate/3-deoxy-D-glycero-D-galacto-nononate cytidylyltransferase: Csas.
  myo-Inositol => D-Glucuronate. myo-Inositol + Oxygen <=> D-Glucuronate + H2O (R01184, EC 1.13.99.1). Catalysed by inositol oxygenase: 120427918.
  N-Acetyl-D-glucosamine => N-Acetyl-D-glucosamine 6-phosphate. ATP + N-Acetyl-D-glucosamine <=> ADP + N-Acetyl-D-glucosamine 6-phosphate (R01201, EC 2.7.1.59). Catalysed by N-acetylglucosamine kinase: 120429015.
  UDP-glucose <=> UDP-alpha-D-galactose (R00291, EC 5.1.3.2). Catalysed by UDP-glucose 4-epimerase: 120414724, Gale (120429106).
  alpha-D-Glucose 6-phosphate <=> D-Fructose 6-phosphate (R13199, EC 5.3.1.9). Catalysed by glucose-6-phosphate isomerase: 120416730, 128092850.
  D-Fructose => D-Fructose 6-phosphate. ATP + D-Fructose <=> ADP + D-Fructose 6-phosphate (R00760, EC 2.7.1.1). Catalysed by hexokinase: Hex-A.
  D-Glucosamine => D-Glucosamine 6-phosphate. ATP + D-Glucosamine <=> ADP + D-Glucosamine 6-phosphate (R01961, EC 2.7.1.1). Catalysed by hexokinase: Hex-A.

## Modules complete in this genome
  UDP-Glc biosynthesis, Glc => UDP-Glc (M00549)
  UDP-Gal biosynthesis, Gal => UDP-Gal (M00554)
  GDP-L-Fuc biosynthesis, GDP-Man => GDP-L-Fuc (M01016)
  GDP-Man biosynthesis, Man => GDP-Man (M01015)
  GDP-Man biosynthesis, Fru-6P => GDP-Man (M01000)
